Cardiolipin Biosynthesis CL(17:0cycw7/10:0(3-OH)/17:0cycw7/10:0(3-OH)) (SMP0676538)

Organism: Aromatoleum aromaticum
Category: Metabolite Pathway / Metabolic
Propagated by homology from SMP0641504

Description
Phospholipids are membrane components in E. coli. The major phospholipids of E. coli are phosphatidylethanolamine, phosphatidylglycerol, and cardiolipin. All phospholipids contain sn-glycerol-3-phosphate esterified with fatty acids at the sn-1 and sn-2 positions. The reaction starts from a glycerone phosphate (dihydroxyacetone phosphate) produced in glycolysis. The glycerone phosphate is transformed into an sn-glycerol 3-phosphate (glycerol 3 phosphate) by NADPH-driven glycerol-3-phosphate dehydrogenase. sn-Glycerol 3-phosphate is transformed to a 1-acyl-sn-glycerol 3-phosphate (lysophosphatidic acid). This can be achieved by an sn-glycerol-3-phosphate acyltransferase that interacts either with a long-chain acyl-CoA or with an acyl-[acp]. The 1-acyl-sn-glycerol 3-phosphate is transformed into a 1,2-diacyl-sn-glycerol 3-phosphate (phosphatidic acid) through a 1-acylglycerol-3-phosphate O-acyltransferase. This compound is then converted into a CPD-diacylglycerol through a CTP phosphatidate cytididyltransferase. CPD-diacylglycerol can be transformed either into an L-1-phosphatidylserine or an L-1-phosphatidylglycerol-phosphate through a phosphatidylserine synthase or a phosphatidylglycerophosphate synthase, respectively. The L-1-phosphatidylserine transforms into L-1-phosphatidylethanolamine through a phosphatidylserine decarboxylase. On the other hand, L-1-phosphatidylglycerol-phosphate gets transformed into an L-1-phosphatidyl-glycerol through a phosphatidylglycerophosphatase. These 2 products combine to produce a cardiolipin and an ethanolamine. The L-1 phosphatidyl-glycerol can also interact with cardiolipin synthase resulting in a glycerol and a cardiolipin.